One subsystem of YL27 (AGStecher/OMM12-Resource), a genome-scale metabolic model of an organism or community that the file does not name: 3 reactions.

1. Propanoate:CoA ligase (AMP-forming), EC 6.2.1.17
   ATP + CoA + Propionate -> H+ + AMP + PPi + Propionyl-CoA  (cytosol)

2. ATP:propanoate adenylyltransferase, EC 6.2.1.17
   ATP + Propionate -> PPi + Propionyladenylate  (cytosol)

3. Propionyladenylate:CoA propionyltransferase, EC 6.2.1.17
   CoA + Propionyladenylate -> H+ + AMP + Propionyl-CoA  (cytosol)

Subsystem: 2-methylcitrate cycle I